Reactions with no subsystem in Enterococcus faecium E0333
Subsystem of AGORA2 Enterococcus faecium E0333, a genome-scale metabolic model of Enterococcus faecium E0333, version 2.01. It holds 6 reactions and 6 genes.

1. ATP synthase (four protons for one ATP) (ATPS4), EC 3.6.3.14
   ADP [cytosol] + 4 proton [extracellular space] + hydrogenphosphate [cytosol] → ATP [cytosol] + Water [cytosol] + 3 proton [cytosol]
   Genes: unknown gene and OGG_RS10465 and OGG_RS10460 and unknown gene and OGG_RS10470 and unknown gene and OGG_RS10455 and OGG_RS10450 and unknown gene

2. frdo (FRDO), EC 1.18.1.2
   Reduced ferredoxin + Nicotinamide adenine dinucleotide phosphate → Oxidized ferredoxin + proton + Nicotinamide adenine dinucleotide phosphate - reduced  (cytosol)

3. NADH dehydrogenase (menaquinone-8 & 0 protons) (NADH10), EC 1.6.5.3
   proton + Menaquinone 8 + Nicotinamide adenine dinucleotide - reduced → Menaquinol 8 + Nicotinamide adenine dinucleotide  (cytosol)
   Genes: OGG_RS17935

4. NADH dehydrogenase (ubiquinone-8 ) (NADH5), EC 1.6.5.3
   proton + Nicotinamide adenine dinucleotide - reduced + Ubiquinone-8 → Nicotinamide adenine dinucleotide + Ubiquinol-8  (cytosol)
   Genes: OGG_RS17935

5. NADH dehydrogenase (demethylmenaquinone-8 & 0 protons) (NADH9), EC 1.6.5.3
   2-Demethylmenaquinone 8 + proton + Nicotinamide adenine dinucleotide - reduced → 2-Demethylmenaquinol 8 + Nicotinamide adenine dinucleotide  (cytosol)
   Genes: OGG_RS17935

6. bio1
   0.0079397 10-Formyltetrahydrofolate + 0.0079397 2-Demethylmenaquinone 8 + 0.0079397 5-Methyltetrahydrofolate + 0.0079397 acyl carrier protein + 0.0018061 Peptidoglycan polymer (n subunits) + 0.0079397 Adenosylcobalamin + 0.0018061 Anteisoheptadecanoyllipoteichoic acid (n=24), linked, unsubstituted + 0.0018061 Anteisoheptadecanoyllipoteichoic acid (n=24), linked, N-acetyl-D-glucosamine + 0.0018061 Anteisoheptadecanoyllipoteichoic acid (n=24), linked, D-alanine substituted + 0.0018061 Anteisoheptadecanoyllipoteichoic acid (n=24), linked, glucose substituted + 0.26756 L-alanine + 0.0079397 S-Adenosyl-L-methionine + 0.1934 L-arginine + 0.14833 L-asparagine + 0.14833 L-aspartate + 41.2914 ATP + 0.0079397 calcium(2+) + 0.0079397 Chloride + 0.0085871 cardiolipin (tetraoctadecanoyl, n-C18:0) + 0.0085871 cardiolipin (14-methyl-hexadecanoyl, anteiso-C17) + 0.0085871 cardiolipin (15-methyl-hexadecanoyl, iso-C17) + 0.0079397 Coenzyme A + 0.0079397 Co2+ + 0.026124 CTP + 0.0079397 Cu2+ + 0.056954 L-cysteine + 0.01661 dATP + 0.010267 dCTP + 0.010267 dGTP + DNA replication + 0.01661 dTTP + 0.0079397 Flavin adenine dinucleotide oxidized + 0.0079397 Fe2+ + 0.0079397 Fe3+ + 0.261 L-glutamine + 0.261 L-glutamate + 0.40933 Glycine + 0.0018061 glycerol teichoic acid (n=45), linked, unsubstituted + 0.0018061 glycerol teichoic acid (n=45), linked, D-ala substituted + 0.0018061 glycerol teichoic acid (n=45), linked, glucose substituted + 0.0079397 Reduced glutathione + 0.042403 GTP + 41.257 proton + 0.081948 L-histidine + 0.0018061 Isoheptadecanoyllipoteichoic acid (n=24), linked, unsubstituted + 0.0018061 Isoheptadecanoyllipoteichoic acid (n=24), linked, N-acetyl-D-glucosamine + 0.0018061 Isoheptadecanoyllipoteichoic acid (n=24), linked, D-alanine substituted + 0.0018061 Isoheptadecanoyllipoteichoic acid (n=24), linked, glucose substituted + 0.27043 L-isoleucine + 0.0079397 potassium + 0.34746 L-leucine + 0.3237 L-lysine + 0.1135 L-methionine + 0.0079397 magnesium + 0.0079397 Mn2+ + 0.0079397 Menaquinone 8 + 0.0079397 Nicotinamide adenine dinucleotide + 0.0079397 Nicotinamide adenine dinucleotide phosphate + 0.0085871 phosphatidylethanolamine (dioctadecanoyl, n-C18:0) + 0.0085871 Phosphatidylethanolamine (14-methyl-hexadecanoyl, anteiso-C17) + 0.0085871 Phosphatidylethanolamine (15-methyl-hexadecanoyl, iso-C17) + 0.0085871 Phosphatidylglycerol (dioctadecanoyl, n-C18:0) + 0.0085871 Phosphatidylglycerol (14-methyl-hexadecanoyl, anteiso-C17) + 0.0085871 Phosphatidylglycerol (15-methyl-hexadecanoyl, iso-C17) + 0.17619 L-phenylalanine + 0.0079397 Protoheme + 0.16103 L-proline + Protein biosynthesis + 0.0079397 Putrescine + 0.0079397 Pyridoxal 5-phosphate + 0.0079397 Ubiquinone-8 + 0.0079397 Riboflavin + RNA transcription + 0.21675 L-serine + 0.0079397 Siroheme + 0.0079397 sulfate + 0.0079397 Spermidine + 0.0018061 Stearoyllipoteichoic acid (n=24), linked, unsubstituted + 0.0018061 Stearoyllipoteichoic acid (n=24), linked, N-acetyl-D-glucosamine + 0.0018061 Stearoyllipoteichoic acid (n=24), linked, D-alanine substituted + 0.0018061 Stearoyllipoteichoic acid (n=24), linked, glucose substituted + 0.0018061 minor teichoic acid (acetylgalactosamine glucose phosphate, n=30) + 0.0079397 5,6,7,8-Tetrahydrofolate + 0.0079397 Thiamine diphosphate + 0.18684 L-threonine + 0.054496 L-tryptophan + 0.11104 L-tyrosine + 0.0018061 Undecaprenyl diphosphate + 0.028225 UTP + 0.30772 L-valine + 0.0079397 Zinc → 0.0072242 Peptidoglycan polymer (n-1 subunits) + 41.257 ADP + 0.0079397 apoprotein + Produced biomass + 0.0079397 Cobinamide + 0.0079397 5,6-Dimethylbenzimidazole + 45.354 Water + 41.2491 hydrogenphosphate + 0.1849 Diphosphate  (cytosol)

Genes: OGG_RS10465, OGG_RS10460, OGG_RS10470, OGG_RS10455, OGG_RS10450, OGG_RS17935